Fatty acid degradation in Escherichia coli O104:H4 (strain 2009EL-2050)
Subsystem of Path2Models BMID000000142551, a genome-scale metabolic model of Escherichia coli O104:H4 (strain 2009EL-2050). It holds 34 reactions and 14 genes.
The model assigns no subsystems; reactions are grouped by the KEGG pathway of their KEGG reaction, so a group may be only a fragment of its pathway. Arrows are two-way because the pipeline did not curate directions.

1. Palmitoyl-CoA:oxygen 2-oxidoreductase (MNXR54966_i), EC 1.3.3.6, 1.3.8.7, 1.3.8.8, 1.3.8.9, 1.3.99.-, 1.3.99.13, 1.3.99.3
   H(+) + palmitoyl-CoA + FAD <=> H(+) + FADH2 + (E)-hexadec-2-enoyl-CoA  (intracellular)
   Genes: O3M_20255
   KEGG R01279

2. (S)-3-Hydroxyhexadecanoyl-CoA hydro-lyase (MNXR1871_i), EC 4.2.1.17, 4.2.1.74
   H2O + (E)-hexadec-2-enoyl-CoA <=> (S)-3-hydroxypalmitoyl-CoA  (intracellular)
   Genes: O3M_07740 or O3M_13480 or O3M_24555
   KEGG R04738

3. (S)-3-Hydroxyhexadecanoyl-CoA:NAD+ oxidoreductase (MNXR2906_i), EC 1.1.1.211, 1.1.1.35
   H(+) + NADH(2-) + 3-oxopalmitoyl-CoA(4-) <=> NAD(+) + (S)-3-hydroxypalmitoyl-CoA  (intracellular)
   Genes: O3M_07740 or O3M_24555
   KEGG R04737

4. (S)-3-Hydroxybutanoyl-CoA:NAD+ oxidoreductase (MNXR2899_i), EC 1.1.1.157, 1.1.1.211, 1.1.1.35
   H(+) + NADH(2-) + acetoacetyl-CoA(4-) <=> (S)-3-hydroxybutanoyl-CoA(4-) + NAD(+)  (intracellular)
   Genes: O3M_07740 or O3M_24555 or O3M_13470
   KEGG R01975

5. (S)-3-Hydroxybutanoyl-CoA hydro-lyase (MNXR1863_i), EC 4.2.1.-, 4.2.1.116, 4.2.1.17, 4.2.1.55
   H2O + crotonoyl-CoA(4-) <=> (S)-3-hydroxybutanoyl-CoA(4-)  (intracellular)
   Genes: O3M_07740 or O3M_13480 or O3M_24555
   KEGG R03026

6. (S)-3-Hydroxybutanoyl-CoA 3-epimerase (MNXR6494_i), EC 5.1.2.3
   (R)-3-hydroxybutanoyl-CoA(4-) <=> (S)-3-hydroxybutanoyl-CoA(4-)  (intracellular)
   Genes: O3M_07740 or O3M_24555
   KEGG R03276

7. (S)-hydroxyhexanoyl-CoA:NAD+ oxidoreductase (MNXR2901_i), EC 1.1.1.211, 1.1.1.35
   H(+) + NADH(2-) + 3-oxohexanoyl-CoA <=> (S)-3-hydroxyhexanoyl-CoA + NAD(+)  (intracellular)
   Genes: O3M_07740 or O3M_24555
   KEGG R04748

8. (S)-Hydroxyhexanoyl-CoA hydro-lyase (MNXR1866_i), EC 4.2.1.-, 4.2.1.17, 4.2.1.74
   H2O + trans-hex-2-enoyl-CoA <=> (S)-3-hydroxyhexanoyl-CoA  (intracellular)
   Genes: O3M_07740 or O3M_13480 or O3M_24555
   KEGG R04749

9. (S)-hydroxyoctanoyl-CoA:NAD+ oxidoreductase (MNXR2902_i), EC 1.1.1.211, 1.1.1.35
   H(+) + NADH(2-) + 3-oxooctanoyl-CoA <=> (S)-3-hydroxyoctanoyl-CoA + NAD(+)  (intracellular)
   Genes: O3M_07740 or O3M_24555
   KEGG R04745

10. (S)-Hydroxyoctanoyl-CoA hydro-lyase (MNXR1867_i), EC 4.2.1.17, 4.2.1.74
   H2O + trans-oct-2-enoyl-CoA <=> (S)-3-hydroxyoctanoyl-CoA  (intracellular)
   Genes: O3M_07740 or O3M_13480 or O3M_24555
   KEGG R04746

11. (S)-hydroxydecanoyl-CoA:NAD+ oxidoreductase (MNXR2903_i), EC 1.1.1.211, 1.1.1.35
   H(+) + NADH(2-) + 3-oxodecanoyl-CoA <=> (S)-3-hydroxydecanoyl-CoA + NAD(+)  (intracellular)
   Genes: O3M_07740 or O3M_24555
   KEGG R04743

12. (S)-Hydroxydecanoyl-CoA hydro-lyase (MNXR1868_i), EC 4.2.1.17, 4.2.1.74
   H2O + trans-dec-2-enoyl-CoA <=> (S)-3-hydroxydecanoyl-CoA  (intracellular)
   Genes: O3M_07740 or O3M_13480 or O3M_24555
   KEGG R04744

13. (S)-3-hydroxydodecanoyl-CoA:NAD+ oxidoreductase (MNXR2904_i), EC 1.1.1.211, 1.1.1.35
   H(+) + NADH(2-) + 3-oxolauroyl-CoA <=> (S)-3-hydroxylauroyl-CoA + NAD(+)  (intracellular)
   Genes: O3M_07740 or O3M_24555
   KEGG R04741

14. (S)-3-Hydroxydodecanoyl-CoA hydro-lyase (MNXR1869_i), EC 4.2.1.17, 4.2.1.74
   H2O + trans-dodec-2-enoyl-CoA(4-) <=> (S)-3-hydroxylauroyl-CoA  (intracellular)
   Genes: O3M_07740 or O3M_13480 or O3M_24555
   KEGG R04170

15. primary_alcohol:NAD+ oxidoreductase (MNXR5765_i), EC 1.1.1.1, 1.1.1.71
   H(+) + NADH(2-) + aldehyde <=> NAD(+) + a primary alcohol  (intracellular)
   Genes: O3M_00930 or O3M_13070 or O3M_14420 or O3M_19680
   KEGG R00623, R07326

16. (S)-3-Hydroxytetradecanoyl-CoA:NAD+ oxidoreductase (MNXR2905_i), EC 1.1.1.211, 1.1.1.35
   H(+) + NADH(2-) + 3-oxotetradecanoyl-CoA <=> (S)-3-hydroxytetradecanoyl-CoA + NAD(+)  (intracellular)
   Genes: O3M_07740 or O3M_24555
   KEGG R04739

17. (S)-3-Hydroxytetradecanoyl-CoA hydro-lyase (MNXR1870_i), EC 4.2.1.17, 4.2.1.74
   H2O + trans-tetradec-2-enoyl-CoA <=> (S)-3-hydroxytetradecanoyl-CoA  (intracellular)
   Genes: O3M_07740 or O3M_13480 or O3M_24555
   KEGG R04740

18. rubredoxin:NAD+ oxidoreductase (MNXR20782_i), EC 1.18.1.1, 1.18.1.3, 1.18.1.4
   H(+) + 2 a reduced rubredoxin + NAD(+) <=> NADH(2-) + 2 an oxidized rubredoxin  (intracellular)
   Genes: O3M_06750
   KEGG R02000

19. Decanoyl-CoA:(acceptor) 2,3-oxidoreductase (MNXR54963_i), EC 1.3.3.6, 1.3.8.7, 1.3.8.8, 1.3.99.-, 1.3.99.13, 1.3.99.3
   H(+) + FADH2 + trans-dec-2-enoyl-CoA <=> H(+) + decanoyl-CoA + FAD  (intracellular)
   Genes: O3M_20255
   KEGG R04754

20. Decanoyl-CoA:acetyl-CoA C-acyltransferase (MNXR346_i), EC 2.3.1.155, 2.3.1.16, 2.3.1.9
   CoA + 3-oxolauroyl-CoA <=> acetyl-CoA(4-) + decanoyl-CoA  (intracellular)
   Genes: O3M_07735
   KEGG R04742

21. butanoyl-CoA:acetyl-CoA C-butanoyltransferase (MNXR343_i), EC 2.3.1.155, 2.3.1.16, 2.3.1.9
   CoA + 3-oxohexanoyl-CoA <=> acetyl-CoA(4-) + butanoyl-CoA  (intracellular)
   Genes: O3M_05335 or O3M_07735
   KEGG R01177

22. Hexanoyl-CoA:acetyl-CoA C-acyltransferase (MNXR344_i), EC 2.3.1.155, 2.3.1.16, 2.3.1.9
   CoA + 3-oxooctanoyl-CoA <=> acetyl-CoA(4-) + hexanoyl-CoA  (intracellular)
   Genes: O3M_07735
   KEGG R04747

23. Octanoyl-CoA:acetyl-CoA C-acyltransferase (MNXR345_i), EC 2.3.1.155, 2.3.1.16, 2.3.1.9
   CoA + 3-oxodecanoyl-CoA <=> acetyl-CoA(4-) + octanoyl-CoA(4-)  (intracellular)
   Genes: O3M_07735
   KEGG R03778

24. Lauroyl-CoA:acetyl-CoA C-acyltransferase (MNXR347_i), EC 2.3.1.155, 2.3.1.16, 2.3.1.9
   CoA + 3-oxotetradecanoyl-CoA <=> acetyl-CoA(4-) + lauroyl-CoA(4-)  (intracellular)
   Genes: O3M_07735
   KEGG R03858

25. myristoyl-CoA:acetylCoA C-myristoyltransferase (MNXR348_i), EC 2.3.1.155, 2.3.1.16, 2.3.1.9
   CoA + 3-oxopalmitoyl-CoA(4-) <=> acetyl-CoA(4-) + myristoyl-CoA(4-)  (intracellular)
   Genes: O3M_07735
   KEGG R03991

26. Acetyl-CoA:acetyl-CoA C-acetyltransferase (MNXR341_i), EC 2.3.1.16, 2.3.1.9
   CoA + acetoacetyl-CoA(4-) <=> 2 acetyl-CoA(4-)  (intracellular)
   Genes: O3M_05335
   KEGG R00238

27. Tetradecanoyl-CoA:(acceptor) 2,3-oxidoreductase (MNXR54965_i), EC 1.3.3.6, 1.3.8.7, 1.3.8.8, 1.3.8.9, 1.3.99.-, 1.3.99.13, 1.3.99.3
   H(+) + myristoyl-CoA(4-) + FAD <=> H(+) + FADH2 + trans-tetradec-2-enoyl-CoA  (intracellular)
   Genes: O3M_20255
   KEGG R03990

28. Lauroyl-CoA:(acceptor) 2,3-oxidoreductase (MNXR54964_i), EC 1.3.3.6, 1.3.8.7, 1.3.8.8, 1.3.99.-, 1.3.99.13, 1.3.99.3
   H(+) + lauroyl-CoA(4-) + FAD <=> H(+) + FADH2 + trans-dodec-2-enoyl-CoA(4-)  (intracellular)
   Genes: O3M_20255
   KEGG R03857

29. Octanoyl-CoA:oxygen 2-oxidoreductase (MNXR54962_i), EC 1.3.3.6, 1.3.8.7, 1.3.8.8, 1.3.99.-, 1.3.99.13, 1.3.99.3
   H(+) + octanoyl-CoA(4-) + FAD <=> H(+) + FADH2 + trans-oct-2-enoyl-CoA  (intracellular)
   Genes: O3M_20255
   KEGG R03777

30. Hexanoyl-CoA:(acceptor) 2,3-oxidoreductase (MNXR54961_i), EC 1.3.3.6, 1.3.8.1, 1.3.8.7, 1.3.8.8, 1.3.99.-, 1.3.99.13, 1.3.99.2, 1.3.99.3
   H(+) + FADH2 + trans-hex-2-enoyl-CoA <=> H(+) + hexanoyl-CoA + FAD  (intracellular)
   Genes: O3M_20255
   KEGG R04751

31. Butanoyl-CoA:oxygen 2-oxidoreductase (MNXR54960_i), EC 1.3.3.6, 1.3.8.1, 1.3.8.7, 1.3.99.-, 1.3.99.2, 1.3.99.3
   H(+) + crotonoyl-CoA(4-) + FADH2 <=> H(+) + butanoyl-CoA + FAD  (intracellular)
   Genes: O3M_20255
   KEGG R01175

32. Long-chain-fatty-acid:[acyl-carrier-protein] ligase (AMP-forming) (MNXR59248_i), EC 6.2.1.20
   ATP + oleate + holo-[acyl-carrier protein] <=> diphosphate(3-) + AMP + acyl-[acyl-carrier protein]  (intracellular)
   Genes: O3M_05375
   KEGG R01406

33. Palmitate:CoA ligase (AMP-forming) (MNXR2003_i), EC 6.2.1.12, 6.2.1.3
   diphosphate(3-) + AMP + palmitoyl-CoA <=> palmitate + CoA + ATP  (intracellular)
   Genes: O3M_10895
   KEGG R01280

34. cis,cis-3,6-Dodecadienoyl-CoA delta3-cis-delta2-trans-isomerase (MNXR41664_i), EC 5.3.3.8
   trans,cis-Lauro-2,6-dienoyl-CoA <=> cis,cis-3,6-Dodecadienoyl-CoA  (intracellular)
   Genes: O3M_07740 or O3M_24555
   KEGG R04756

Genes: O3M_20255, O3M_07740, O3M_24555, O3M_13470, O3M_13480, O3M_05375, O3M_05335, O3M_07735, O3M_00930, O3M_13070, O3M_14420, O3M_19680, O3M_10895, O3M_06750